A KEGG organism pathway
Organism: Chlamydia psittaci 08DC60 (Prokaryotes > Bacteria > Chlamydiota > Chlamydia)
The steps and any description are KEGG's general ones. This genome's genes are matched to them by orthology.

[Reaction sequence 1]
(1) beta-D-Glucose 6-phosphate <=> D-Glucono-1,5-lactone 6-phosphate. beta-D-Glucose 6-phosphate + NADP+ <=> D-Glucono-1,5-lactone 6-phosphate + NADPH + H+ (R02736, EC 1.1.1.363, 1.1.1.49). Catalysed by glucose-6-phosphate 1-dehydrogenase: zwf (CPS0D_0591). Alternatively: beta-D-Glucose 6-phosphate + NAD+ <=> D-Glucono-1,5-lactone 6-phosphate + NADH + H+ (R10907, EC 1.1.1.363). Catalysed by glucose-6-phosphate 1-dehydrogenase: zwf.
(2) D-Glucono-1,5-lactone 6-phosphate <=> 6-Phospho-D-gluconate. D-Glucono-1,5-lactone 6-phosphate + H2O <=> 6-Phospho-D-gluconate (R02035, EC 3.1.1.31). Catalysed by 6-phosphogluconolactonase: pgl (CPS0D_0590).
(3) 6-Phospho-D-gluconate <=> D-Ribulose 5-phosphate. 6-Phospho-D-gluconate + NADP+ <=> D-Ribulose 5-phosphate + CO2 + NADPH + H+ (R01528, EC 1.1.1.44). Catalysed by 6-phosphogluconate dehydrogenase: gnd (CPS0D_0477). Alternatively: 6-Phospho-D-gluconate + NAD+ <=> D-Ribulose 5-phosphate + CO2 + NADH + H+ (R10221, EC 1.1.1.343). Catalysed by 6-phosphogluconate dehydrogenase: gnd.
(4) D-Ribulose 5-phosphate <=> D-Xylulose 5-phosphate (R01529, EC 5.1.3.1). Catalysed by ribulose-phosphate 3-epimerase: rpe (CPS0D_0602).
(5) From the product of step 3: D-Ribulose 5-phosphate <=> D-Ribose 5-phosphate. D-Ribose 5-phosphate <=> D-Ribulose 5-phosphate (R01056, EC 5.3.1.6). Catalysed by ribose 5-phosphate isomerase A: rpiA (CPS0D_0690).
(6) D-Ribose 5-phosphate + D-Xylulose 5-phosphate <=> Sedoheptulose 7-phosphate + D-Glyceraldehyde 3-phosphate. Sedoheptulose 7-phosphate + D-Glyceraldehyde 3-phosphate <=> D-Ribose 5-phosphate + D-Xylulose 5-phosphate (R01641, EC 2.2.1.1). Catalysed by transketolase: tkt (CPS0D_0939).
(7) Sedoheptulose 7-phosphate + D-Glyceraldehyde 3-phosphate <=> D-Erythrose 4-phosphate + D-Fructose 6-phosphate (R08575, EC 2.2.1.2). Catalysed by transaldolase: tal (CPS0D_0747).
(8) D-Erythrose 4-phosphate + D-Xylulose 5-phosphate <=> D-Fructose 6-phosphate + D-Glyceraldehyde 3-phosphate. D-Fructose 6-phosphate + D-Glyceraldehyde 3-phosphate <=> D-Erythrose 4-phosphate + D-Xylulose 5-phosphate (R01067, EC 2.2.1.1). Catalysed by transketolase: tkt.
(9) D-Fructose 6-phosphate <=> alpha-D-Glucose 6-phosphate. alpha-D-Glucose 6-phosphate <=> D-Fructose 6-phosphate (R13199, EC 5.3.1.9). Catalysed by glucose-6-phosphate isomerase: CPS0D_0796.
(10) alpha-D-Glucose 6-phosphate <=> beta-D-Glucose 6-phosphate (R02739, EC 5.3.1.9). Catalysed by glucose-6-phosphate isomerase: CPS0D_0796.

[Reaction sequence 2 (genes listed for only part of it)]
(1) CO2 + D-Ribulose 1,5-bisphosphate <=> 3-Phospho-D-glycerate. Reaction R00024. No gene is listed for this step.
(2) 3-Phospho-D-glycerate <=> 3-Phospho-D-glyceroyl phosphate. ATP + 3-Phospho-D-glycerate <=> ADP + 3-Phospho-D-glyceroyl phosphate (R01512, EC 2.7.2.3). Catalysed by phosphoglycerate kinase: CPS0D_0073.
(3) 3-Phospho-D-glyceroyl phosphate <=> D-Glyceraldehyde 3-phosphate. D-Glyceraldehyde 3-phosphate + Orthophosphate + NAD+ <=> 3-Phospho-D-glyceroyl phosphate + NADH + H+ (R01061, EC 1.2.1.12). Catalysed by glyceraldehyde 3-phosphate dehydrogenase (phosphorylating): gap (CPS0D_0129).
(4) D-Glyceraldehyde 3-phosphate <=> Glycerone phosphate (R01015, EC 5.3.1.1). Catalysed by triosephosphate isomerase (TIM): tpiA (CPS0D_0348).
(5) D-Glyceraldehyde 3-phosphate + Glycerone phosphate <=> D-Fructose 1,6-bisphosphate. D-Fructose 1,6-bisphosphate <=> Glycerone phosphate + D-Glyceraldehyde 3-phosphate (R01068, EC 4.1.2.13). Catalysed by fructose-bisphosphate aldolase, class I: CPS0D_0547.
(6) D-Fructose 1,6-bisphosphate <=> D-Fructose 6-phosphate. Reaction R00762. No gene is listed for this step.
(7) D-Fructose 6-phosphate + D-Glyceraldehyde 3-phosphate <=> D-Erythrose 4-phosphate + D-Xylulose 5-phosphate. Reaction R01067 (tkt), as in step 8 of reaction sequence 1.
(8) D-Erythrose 4-phosphate + Glycerone phosphate <=> Sedoheptulose 1,7-bisphosphate. Sedoheptulose 1,7-bisphosphate <=> Glycerone phosphate + D-Erythrose 4-phosphate (R01829, EC 4.1.2.13). Catalysed by fructose-bisphosphate aldolase, class I: CPS0D_0547.
(9) From the product of step 7: D-Erythrose 4-phosphate + D-Fructose 6-phosphate <=> Sedoheptulose 7-phosphate + D-Glyceraldehyde 3-phosphate. Reaction R08575 (tal), as in step 7 of reaction sequence 1.
(10) From the product of step 8: Sedoheptulose 1,7-bisphosphate <=> Sedoheptulose 7-phosphate. Reaction R01845. No gene is listed for this step.
(11) Sedoheptulose 7-phosphate + D-Glyceraldehyde 3-phosphate <=> D-Ribose 5-phosphate + D-Xylulose 5-phosphate. Reaction R01641 (tkt), as in step 6 of reaction sequence 1.
(12) D-Ribose 5-phosphate <=> D-Ribulose 5-phosphate. Reaction R01056 (rpiA), as in step 5 of reaction sequence 1.
(13) From the product of step 11: D-Xylulose 5-phosphate <=> D-Ribulose 5-phosphate. Reaction R01529 (rpe), as in step 4 of reaction sequence 1.
(14) D-Ribulose 5-phosphate <=> D-Ribulose 1,5-bisphosphate. Reaction R01523. No gene is listed for this step.

[Further reactions]
  Acetyl-CoA <=> Malonyl-CoA. ATP + Acetyl-CoA + HCO3- <=> ADP + Orthophosphate + Malonyl-CoA (R00742, EC 6.4.1.2). Catalysed by acetyl-CoA carboxylase, biotin carboxylase subunit: accC (CPS0D_0605); acetyl-CoA carboxylase carboxyl transferase subunit alpha: accA (CPS0D_0417); acetyl-CoA carboxylase carboxyl transferase subunit beta: accD (CPS0D_0382); acetyl-CoA carboxylase biotin carboxyl carrier protein: accB (CPS0D_0604).
  Succinate <=> Fumarate. Quinone + Succinate <=> Hydroquinone + Fumarate (R02164, EC 1.3.5.1). Catalysed by succinate dehydrogenase flavoprotein subunit: sdhA (CPS0D_1044); succinate dehydrogenase iron-sulfur subunit: CPS0D_1043; succinate dehydrogenase cytochrome b subunit: CPS0D_1045.
  Fumarate <=> (S)-Malate. (S)-Malate <=> Fumarate + H2O (R01082, EC 4.2.1.2). Catalysed by fumarate hydratase, class II: fumC (CPS0D_0809).
  Oxaloacetate <=> (S)-Malate. (S)-Malate + NAD+ <=> Oxaloacetate + NADH + H+ (R00342, EC 1.1.1.37). Catalysed by malate dehydrogenase: CPS0D_0794.
  Succinate <=> Succinyl-CoA. ATP + Succinate + CoA <=> ADP + Orthophosphate + Succinyl-CoA (R00405, EC 6.2.1.5). Catalysed by succinyl-CoA synthetase alpha subunit: sucD (CPS0D_0849); succinyl-CoA synthetase beta subunit: sucC (CPS0D_0850).
  Glycine <=> L-Serine. 5,10-Methylenetetrahydrofolate + Glycine + H2O <=> Tetrahydrofolate + L-Serine (R00945, EC 2.1.2.1). Catalysed by glycine hydroxymethyltransferase: CPS0D_0253.
  2-Phospho-D-glycerate <=> Phosphoenolpyruvate. 2-Phospho-D-glycerate <=> Phosphoenolpyruvate + H2O (R00658, EC 4.2.1.11). Catalysed by enolase 1/2/3: eno (CPS0D_1038).
  10-Formyltetrahydrofolate <=> 5,10-Methenyltetrahydrofolate. 5,10-Methenyltetrahydrofolate + H2O <=> 10-Formyltetrahydrofolate + H+ (R01655, EC 3.5.4.9). Catalysed by methylenetetrahydrofolate dehydrogenase (NADP+) / methenyltetrahydrofolate cyclohydrolase: CPS0D_0493.
  5,10-Methenyltetrahydrofolate <=> 5,10-Methylenetetrahydrofolate. 5,10-Methylenetetrahydrofolate + NADP+ <=> 5,10-Methenyltetrahydrofolate + NADPH (R01220, EC 1.5.1.5). Catalysed by methylenetetrahydrofolate dehydrogenase (NADP+) / methenyltetrahydrofolate cyclohydrolase: CPS0D_0493.
  (2R)-3-Sulfolactate <=> 3-Sulfopyruvate. (2R)-3-Sulfolactate + NAD+ <=> 3-Sulfopyruvate + NADH + H+ (R07136, EC 1.1.1.37). Catalysed by malate dehydrogenase: CPS0D_0794.
  L-Aspartate <=> 4-Phospho-L-aspartate. ATP + L-Aspartate <=> ADP + 4-Phospho-L-aspartate (R00480, EC 2.7.2.4). Catalysed by aspartate kinase: CPS0D_0770.
  4-Phospho-L-aspartate <=> L-Aspartate 4-semialdehyde. L-Aspartate 4-semialdehyde + Orthophosphate + NADP+ <=> 4-Phospho-L-aspartate + NADPH + H+ (R02291, EC 1.2.1.11). Catalysed by aspartate-semialdehyde dehydrogenase: asd (CPS0D_0771).
  D-Fructose 6-phosphate <=> D-Fructose 1,6-bisphosphate. ATP + D-Fructose 6-phosphate <=> ADP + D-Fructose 1,6-bisphosphate (R00756, EC 2.7.1.11). Catalysed by 6-phosphofructokinase 1: CPS0D_0655.
  Sulfite <=> Hydrogen sulfide. Hydrogen sulfide + 3 NADP+ + 3 H2O <=> Sulfite + 3 NADPH + 3 H+ (R00858, EC 1.8.1.2). Catalysed by sulfite reductase (NADPH) flavoprotein alpha-component: CPS0D_0222.
  Pyruvate <=> Phosphoenolpyruvate. ATP + Pyruvate <=> ADP + Phosphoenolpyruvate (R00200, EC 2.7.1.40). Catalysed by pyruvate kinase: pyk (CPS0D_0732).
  Pyruvate <=> Acetyl-CoA. Pyruvate + CoA + NAD+ <=> Acetyl-CoA + CO2 + NADH + H+ (R00209, EC 1.2.1.104). Catalysed by pyruvate dehydrogenase E1 component subunit alpha: pdhA (CPS0D_0524); pyruvate dehydrogenase E1 component subunit beta: CPS0D_0523; dihydrolipoyl dehydrogenase: lpdA (CPS0D_1006); pyruvate dehydrogenase E2 component (dihydrolipoyllysine-residue acetyltransferase): CPS0D_0522.
  Oxaloacetate <=> Phosphoenolpyruvate. GTP + Oxaloacetate <=> GDP + Phosphoenolpyruvate + CO2 (R00431, EC 4.1.1.32). Catalysed by phosphoenolpyruvate carboxykinase (GTP): CPS0D_0988.
  Oxaloacetate <=> Phosphoenolpyruvate. ITP + Oxaloacetate <=> IDP + Phosphoenolpyruvate + CO2 (R00726, EC 4.1.1.32). Catalysed by phosphoenolpyruvate carboxykinase (GTP): CPS0D_0988.
  2-Oxoglutarate <=> Succinyl-CoA. 2-Oxoglutarate + CoA + NAD+ <=> Succinyl-CoA + CO2 + NADH + H+ (R08549, EC 1.2.1.105). Catalysed by 2-oxoglutarate dehydrogenase E1 component: sucA (CPS0D_0461); dihydrolipoyl dehydrogenase: lpdA; 2-oxoglutarate dehydrogenase E2 component (dihydrolipoamide succinyltransferase): CPS0D_0247, sucB (CPS0D_0462).
  L-Glutamate <=> L-Glutamyl-tRNA(Glu). tRNA(Glu) + L-Glutamate + ATP <=> L-Glutamyl-tRNA(Glu) + Diphosphate + AMP (R05578, EC 6.1.1.17). Catalysed by glutamyl-tRNA synthetase: gltX (CPS0D_0207).
  L-Glutamyl-tRNA(Glu) <=> (S)-4-Amino-5-oxopentanoate. L-Glutamyl-tRNA(Glu) + NADPH + H+ <=> (S)-4-Amino-5-oxopentanoate + tRNA(Glu) + NADP+ (R04109, EC 1.2.1.70). Catalysed by glutamyl-tRNA reductase: CPS0D_0032.
  (S)-4-Amino-5-oxopentanoate <=> 5-Aminolevulinate. 5-Aminolevulinate <=> (S)-4-Amino-5-oxopentanoate (R02272, EC 5.4.3.8). Catalysed by glutamate-1-semialdehyde 2,1-aminomutase: CPS0D_0687.
  5-Aminolevulinate <=> Porphobilinogen. 2 5-Aminolevulinate <=> Porphobilinogen + 2 H2O (R00036, EC 4.2.1.24). Catalysed by porphobilinogen synthase: hemB (CPS0D_0001).
  Porphobilinogen <=> Hydroxymethylbilane. 4 Porphobilinogen + H2O <=> Hydroxymethylbilane + 4 Ammonia (R00084, EC 2.5.1.61). Catalysed by hydroxymethylbilane synthase: CPS0D_0376.
  Hydroxymethylbilane <=> Uroporphyrinogen III. Hydroxymethylbilane <=> Uroporphyrinogen III + H2O (R03165, EC 4.2.1.75). Catalysed by uroporphyrinogen-III synthase: CPS0D_0252.
  D-Fructose 6-phosphate <=> D-Fructose 1,6-bisphosphate. Diphosphate + D-Fructose 6-phosphate <=> Orthophosphate + D-Fructose 1,6-bisphosphate (R00764, EC 2.7.1.90). Catalysed by diphosphate-dependent phosphofructokinase: CPS0D_0657.
  L-Serine <=> 5,10-Methylenetetrahydromethanopterin. L-Serine + 5,6,7,8-Tetrahydromethanopterin <=> 5,10-Methylenetetrahydromethanopterin + Glycine + H2O (R09099, EC 2.1.2.1). Catalysed by glycine hydroxymethyltransferase: CPS0D_0253.
  2-Phospho-D-glycerate <=> 3-Phospho-D-glycerate (R01518, EC 5.4.2.11). Catalysed by 2,3-bisphosphoglycerate-dependent phosphoglycerate mutase: CPS0D_0976.
  alpha-D-Glucose 6-phosphate <=> beta-D-Fructose 6-phosphate (R02740, EC 5.3.1.9). Catalysed by glucose-6-phosphate isomerase: CPS0D_0796.
  4-Hydroxybenzoate <=> Phenol. 4-Hydroxybenzoate <=> Phenol + CO2 (R01238, EC 4.1.1.61). Catalysed by flavin prenyltransferase: CPS0D_0566; 4-hydroxybenzoate decarboxylase subunit C: ubiD (CPS0D_0499).
  L-Aspartate 4-semialdehyde <=> (2S,4S)-4-Hydroxy-2,3,4,5-tetrahydrodipicolinate. L-Aspartate 4-semialdehyde + Pyruvate <=> (2S,4S)-4-Hydroxy-2,3,4,5-tetrahydrodipicolinate + H2O (R10147, EC 4.3.3.7). Catalysed by 4-hydroxy-tetrahydrodipicolinate synthase: dapA (CPS0D_0769).
  3'-Phosphoadenylyl sulfate <=> Adenylyl sulfate. 3'-Phosphoadenylyl sulfate + H2O <=> Adenylyl sulfate + Orthophosphate (R00508, EC 3.1.3.7). Catalysed by 3'(2'), 5'-bisphosphate nucleotidase: CPS0D_0911.
  D-Fructose 1-phosphate <=> Glycerone phosphate. D-Fructose 1-phosphate <=> Glycerone phosphate + D-Glyceraldehyde (R02568, EC 4.1.2.13). Catalysed by fructose-bisphosphate aldolase, class I: CPS0D_0547.
  LL-2,6-Diaminoheptanedioate <=> meso-2,6-Diaminoheptanedioate (R02735, EC 5.1.1.7). Catalysed by diaminopimelate epimerase: dapF (CPS0D_0255).
  2,3,4,5-Tetrahydrodipicolinate <=> (2S,4S)-4-Hydroxy-2,3,4,5-tetrahydrodipicolinate. 2,3,4,5-Tetrahydrodipicolinate + NAD+ + H2O <=> (2S,4S)-4-Hydroxy-2,3,4,5-tetrahydrodipicolinate + NADH + H+ (R04198, EC 1.17.1.8). Catalysed by 4-hydroxy-tetrahydrodipicolinate reductase: CPS0D_0772.
  2,3,4,5-Tetrahydrodipicolinate <=> (2S,4S)-4-Hydroxy-2,3,4,5-tetrahydrodipicolinate. 2,3,4,5-Tetrahydrodipicolinate + NADP+ + H2O <=> (2S,4S)-4-Hydroxy-2,3,4,5-tetrahydrodipicolinate + NADPH + H+ (R04199, EC 1.17.1.8). Catalysed by 4-hydroxy-tetrahydrodipicolinate reductase: CPS0D_0772.

Name of this pathway: Microbial metabolism in diverse environments - Chlamydia psittaci 08DC60
KEGG pathway cht01120
Class: Pathway map

[Modules complete in this genome]
  Pentose phosphate pathway (Pentose phosphate cycle) (M00004)
  Pentose phosphate pathway, oxidative phase, glucose-6P => ribulose-5P (M00006)
  Pentose phosphate pathway, non-oxidative phase, fructose-6P => ribose-5P (M00007)
